# Cardiolipin Biosynthesis CL(22:6(4Z,7Z,10Z,13Z,16Z,19Z)/18:0/16:1(9Z)/18:1(9Z)) (SMP0239263)

Organism: Homo sapiens
Category: Metabolite Pathway / Metabolic

## Summary
Cardiolipin (CL) is an important component of the inner mitochondrial membrane where it constitutes about 20% of the total lipid composition. It is essential for the optimal function of numerous enzymes that are involved in mitochondrial energy metabolism (Wikipedia). Cardiolipin biosynthesis occurs mainly in the mitochondria, but there also exists an alternative synthesis route for CDP-diacylglycerol that takes place in the endoplasmic reticulum. This second route may supplement this pathway. All membrane-localized enzymes are coloured dark green in the image. First, dihydroxyacetone phosphate (or glycerone phosphate) from glycolysis is used by the cytosolic enzyme glycerol-3-phosphate dehydrogenase [NAD(+)] to synthesize sn-glycerol 3-phosphate. Second, the mitochondrial outer membrane enzyme glycerol-3-phosphate acyltransferase esterifies an acyl-group to the sn-1 position of sn-glycerol 3-phosphate to form 1-acyl-sn-glycerol 3-phosphate (lysophosphatidic acid or LPA). Third, the enzyme 1-acyl-sn-glycerol-3-phosphate acyltransferase converts LPA into phosphatidic acid (PA or 1,2-diacyl-sn-glycerol 3-phosphate) by esterifying an acyl-group to the sn-2 position of the glycerol backbone. PA is then transferred to the inner mitochondrial membrane to continue cardiolipin synthesis. Fourth, magnesium-dependent phosphatidate cytidylyltransferase catalyzes the conversion of PA into CDP-diacylglycerol. Fifth, CDP-diacylglycerol--glycerol-3-phosphate 3-phosphatidyltransferase synthesizes phosphatidylglycerophosphate (PGP). Sixth, phosphatidylglycerophosphatase and protein-tyrosine phosphatase dephosphorylates PGP to form phosphatidylglycerol (PG). Last, cardiolipin synthase catalyzes the synthesis of cardiolipin by transferring a phosphatidyl group from a second CDP-diacylglycerol to PG. It requires a divalent metal cation cofactor.

## Reactions among these elements
1. Dihydroxyacetone phosphate + NADH => Glycerol 3-phosphate + NAD; enzyme: Glycerol-3-phosphate dehydrogenase [NAD(+)], cytoplasmic (GPD1)
2. Docosahexaenoyl-CoA + Glycerol 3-phosphate => Coenzyme A + LysoPA(22:6(4Z,7Z,10Z,13Z,16Z,19Z)/0:0); enzyme: Glycerol-3-phosphate acyltransferase (GPAM)
3. LysoPA(22:6(4Z,7Z,10Z,13Z,16Z,19Z)/0:0) + Stearoyl-CoA => PA(22:6(4Z,7Z,10Z,13Z,16Z,19Z)/18:0) + Coenzyme A; enzyme: 1-Acyl-sn-glycerol-3-phosphate acyltransferase epsilon (AGPAT5)
4. Cytidine triphosphate + PA(22:6(4Z,7Z,10Z,13Z,16Z,19Z)/18:0) => Pyrophosphate + CDP-DG(22:6(4Z,7Z,10Z,13Z,16Z,19Z)/18:0); enzyme: Phosphatidate cytidylyltransferase 2 (CDS2)
5. CDP-DG(22:6(4Z,7Z,10Z,13Z,16Z,19Z)/18:0) + Glycerol 3-phosphate => PGP(22:6(4Z,7Z,10Z,13Z,16Z,19Z)/18:0) + Cytidine monophosphate; enzyme: CDP-diacylglycerol--glycerol-3-phosphate 3-phosphatidyltransferase, mitochondrial (PGS1)

## Proteins
Glycerol-3-phosphate dehydrogenase [NAD(+)], cytoplasmic (GPD1, P21695); 1-Acyl-sn-glycerol-3-phosphate acyltransferase epsilon (AGPAT5, Q9NUQ2); Phosphatidate cytidylyltransferase 2 (CDS2, O95674); CDP-diacylglycerol--glycerol-3-phosphate 3-phosphatidyltransferase, mitochondrial (PGS1, Q32NB8); Phosphatidylglycerophosphatase and protein-tyrosine phosphatase 1 (PTPMT1, Q8WUK0); Cardiolipin synthase (CRLS1, Q9UJA2); Glycerol-3-phosphate acyltransferase

## Genes in the diagram
GPAM

## Metabolites
CDP-DG(16:1(9Z)/18:1(9Z)); CDP-DG(22:6(4Z,7Z,10Z,13Z,16Z,19Z)/18:0); Coenzyme A; Cytidine monophosphate; Cytidine triphosphate; Dihydroxyacetone phosphate; Docosahexaenoyl-CoA; Glycerol 3-phosphate; Hydrogen Ion; LysoPA(22:6(4Z,7Z,10Z,13Z,16Z,19Z)/0:0); NAD; NADH; PA(22:6(4Z,7Z,10Z,13Z,16Z,19Z)/18:0); PG(16:0/16:0); PGP(22:6(4Z,7Z,10Z,13Z,16Z,19Z)/18:0); Phosphate; Pyrophosphate; Stearoyl-CoA; Water

## References
PMID 16678169, PMID 21173190, PMID 22409430, PMID 16460752, PMID 24549054, PMID 7772607, PMID 14702039, PMID 17974005